One subsystem of ecMouseGEM (ecModels, model), a genome-scale metabolic model of an organism that the file does not name: 472 reactions and 46 genes (part 4 of 4).

330. (No17)
   0.0011111 prot_Q9CQ62 [cytosol] + pmet_MA-R06435 [mitochondria] → 5-carboxy-alpha-chromanol [mitochondria] + acetyl-CoA [mitochondria] + AMP [mitochondria] + H+ [mitochondria] + H2O2 [mitochondria] + PPi [mitochondria]
   Genes: Decr1

331. (No18)
   0.0011111 prot_Q9WV68 [cytosol] + pmet_MA-R06435 [mitochondria] → 5-carboxy-alpha-chromanol [mitochondria] + acetyl-CoA [mitochondria] + AMP [mitochondria] + H+ [mitochondria] + H2O2 [mitochondria] + PPi [mitochondria]
   Genes: Decr2

332. (No19)
   4.9017e-08 prot_Q8BH95 [cytosol] + pmet_MA-R06435 [mitochondria] → 5-carboxy-alpha-chromanol [mitochondria] + acetyl-CoA [mitochondria] + AMP [mitochondria] + H+ [mitochondria] + H2O2 [mitochondria] + PPi [mitochondria]
   Genes: Echs1

333. (No20)
   5.144e-07 prot_P42125 [cytosol] + pmet_MA-R06435 [mitochondria] → 5-carboxy-alpha-chromanol [mitochondria] + acetyl-CoA [mitochondria] + AMP [mitochondria] + H+ [mitochondria] + H2O2 [mitochondria] + PPi [mitochondria]
   Genes: Eci1

334. (No21)
   5.144e-07 prot_Q9WUR2 [cytosol] + pmet_MA-R06435 [mitochondria] → 5-carboxy-alpha-chromanol [mitochondria] + acetyl-CoA [mitochondria] + AMP [mitochondria] + H+ [mitochondria] + H2O2 [mitochondria] + PPi [mitochondria]
   Genes: Eci2

335. (No22)
   1.5288e-07 prot_Q61425 [cytosol] + pmet_MA-R06435 [mitochondria] → 5-carboxy-alpha-chromanol [mitochondria] + acetyl-CoA [mitochondria] + AMP [mitochondria] + H+ [mitochondria] + H2O2 [mitochondria] + PPi [mitochondria]
   Genes: Hadh

336. (No23)
   4.9017e-08 prot_Q8BMS1 [cytosol] + pmet_MA-R06435 [mitochondria] → 5-carboxy-alpha-chromanol [mitochondria] + acetyl-CoA [mitochondria] + AMP [mitochondria] + H+ [mitochondria] + H2O2 [mitochondria] + PPi [mitochondria]
   Genes: Hadha

337. (No24)
   1.8769e-05 prot_Q99JY0 [cytosol] + pmet_MA-R06435 [mitochondria] → 5-carboxy-alpha-chromanol [mitochondria] + acetyl-CoA [mitochondria] + AMP [mitochondria] + H+ [mitochondria] + H2O2 [mitochondria] + PPi [mitochondria]
   Genes: Hadhb

338. (No25)
   1.292e-06 prot_O08756 [cytosol] + pmet_MA-R06435 [mitochondria] → 5-carboxy-alpha-chromanol [mitochondria] + acetyl-CoA [mitochondria] + AMP [mitochondria] + H+ [mitochondria] + H2O2 [mitochondria] + PPi [mitochondria]
   Genes: Hsd17b10

339. (No26)
   1.4172e-06 prot_P51660 [cytosol] + pmet_MA-R06435 [mitochondria] → 5-carboxy-alpha-chromanol [mitochondria] + acetyl-CoA [mitochondria] + AMP [mitochondria] + H+ [mitochondria] + H2O2 [mitochondria] + PPi [mitochondria]
   Genes: Hsd17b4

340. (No27)
   4.6296e-05 prot_Q60714 [cytosol] + pmet_MA-R06435 [mitochondria] → 5-carboxy-alpha-chromanol [mitochondria] + acetyl-CoA [mitochondria] + AMP [mitochondria] + H+ [mitochondria] + H2O2 [mitochondria] + PPi [mitochondria]
   Genes: Slc27a1

341. (No28)
   4.6296e-05 prot_O35488 [cytosol] + pmet_MA-R06435 [mitochondria] → 5-carboxy-alpha-chromanol [mitochondria] + acetyl-CoA [mitochondria] + AMP [mitochondria] + H+ [mitochondria] + H2O2 [mitochondria] + PPi [mitochondria]
   Genes: Slc27a2

342. (No29)
   4.6296e-05 prot_O88561 [cytosol] + pmet_MA-R06435 [mitochondria] → 5-carboxy-alpha-chromanol [mitochondria] + acetyl-CoA [mitochondria] + AMP [mitochondria] + H+ [mitochondria] + H2O2 [mitochondria] + PPi [mitochondria]
   Genes: Slc27a3

343. (No30)
   4.6296e-05 prot_Q91VE0 [cytosol] + pmet_MA-R06435 [mitochondria] → 5-carboxy-alpha-chromanol [mitochondria] + acetyl-CoA [mitochondria] + AMP [mitochondria] + H+ [mitochondria] + H2O2 [mitochondria] + PPi [mitochondria]
   Genes: Slc27a4

344. (No2)
   1.8769e-05 prot_Q921H8 [cytosol] + pmet_MA-R06433 [mitochondria] → 9-carboxy-alpha-tocotrienol [mitochondria] + acetyl-CoA [mitochondria] + AMP [mitochondria] + 2 H+ [mitochondria] + H2O2 [mitochondria] + NADH [mitochondria] + PPi [mitochondria]
   Genes: Acaa1a

345. (No3)
   1.8769e-05 prot_Q8VCH0 [cytosol] + pmet_MA-R06433 [mitochondria] → 9-carboxy-alpha-tocotrienol [mitochondria] + acetyl-CoA [mitochondria] + AMP [mitochondria] + 2 H+ [mitochondria] + H2O2 [mitochondria] + NADH [mitochondria] + PPi [mitochondria]
   Genes: Acaa1b

346. (No4)
   6.1728e-07 prot_Q8BWT1 [cytosol] + pmet_MA-R06433 [mitochondria] → 9-carboxy-alpha-tocotrienol [mitochondria] + acetyl-CoA [mitochondria] + AMP [mitochondria] + 2 H+ [mitochondria] + H2O2 [mitochondria] + NADH [mitochondria] + PPi [mitochondria]
   Genes: Acaa2

347. (No5)
   6.1728e-07 prot_O55137 [cytosol] + pmet_MA-R06433 [mitochondria] → 9-carboxy-alpha-tocotrienol [mitochondria] + acetyl-CoA [mitochondria] + AMP [mitochondria] + 2 H+ [mitochondria] + H2O2 [mitochondria] + NADH [mitochondria] + PPi [mitochondria]
   Genes: Acot1

348. (No6)
   6.1728e-07 prot_Q9QYR9 [cytosol] + pmet_MA-R06433 [mitochondria] → 9-carboxy-alpha-tocotrienol [mitochondria] + acetyl-CoA [mitochondria] + AMP [mitochondria] + 2 H+ [mitochondria] + H2O2 [mitochondria] + NADH [mitochondria] + PPi [mitochondria]
   Genes: Acot2

349. (No7)
   6.1728e-07 prot_Q9QYR7 [cytosol] + pmet_MA-R06433 [mitochondria] → 9-carboxy-alpha-tocotrienol [mitochondria] + acetyl-CoA [mitochondria] + AMP [mitochondria] + 2 H+ [mitochondria] + H2O2 [mitochondria] + NADH [mitochondria] + PPi [mitochondria]
   Genes: Acot3

350. (No8)
   6.1728e-07 prot_Q8BWN8 [cytosol] + pmet_MA-R06433 [mitochondria] → 9-carboxy-alpha-tocotrienol [mitochondria] + acetyl-CoA [mitochondria] + AMP [mitochondria] + 2 H+ [mitochondria] + H2O2 [mitochondria] + NADH [mitochondria] + PPi [mitochondria]
   Genes: Acot4

351. (No9)
   6.1728e-07 prot_Q91V12 [cytosol] + pmet_MA-R06433 [mitochondria] → 9-carboxy-alpha-tocotrienol [mitochondria] + acetyl-CoA [mitochondria] + AMP [mitochondria] + 2 H+ [mitochondria] + H2O2 [mitochondria] + NADH [mitochondria] + PPi [mitochondria]
   Genes: Acot7

352. (No10)
   6.1728e-07 prot_P58137 [cytosol] + pmet_MA-R06433 [mitochondria] → 9-carboxy-alpha-tocotrienol [mitochondria] + acetyl-CoA [mitochondria] + AMP [mitochondria] + 2 H+ [mitochondria] + H2O2 [mitochondria] + NADH [mitochondria] + PPi [mitochondria]
   Genes: Acot8

353. (No11)
   8.0051e-05 prot_Q9R0H0 [cytosol] + pmet_MA-R06433 [mitochondria] → 9-carboxy-alpha-tocotrienol [mitochondria] + acetyl-CoA [mitochondria] + AMP [mitochondria] + 2 H+ [mitochondria] + H2O2 [mitochondria] + NADH [mitochondria] + PPi [mitochondria]
   Genes: Acox1

354. (No12)
   8.0051e-05 prot_Q9EPL9 [cytosol] + pmet_MA-R06433 [mitochondria] → 9-carboxy-alpha-tocotrienol [mitochondria] + acetyl-CoA [mitochondria] + AMP [mitochondria] + 2 H+ [mitochondria] + H2O2 [mitochondria] + NADH [mitochondria] + PPi [mitochondria]
   Genes: Acox3

355. (No13)
   4.6296e-05 prot_Q8VCW8 [cytosol] + pmet_MA-R06433 [mitochondria] → 9-carboxy-alpha-tocotrienol [mitochondria] + acetyl-CoA [mitochondria] + AMP [mitochondria] + 2 H+ [mitochondria] + H2O2 [mitochondria] + NADH [mitochondria] + PPi [mitochondria]
   Genes: Acsf2

356. (No14)
   4.6296e-05 prot_Q3URE1 [cytosol] + pmet_MA-R06433 [mitochondria] → 9-carboxy-alpha-tocotrienol [mitochondria] + acetyl-CoA [mitochondria] + AMP [mitochondria] + 2 H+ [mitochondria] + H2O2 [mitochondria] + NADH [mitochondria] + PPi [mitochondria]
   Genes: Acsf3

357. (No15)
   4.5612e-06 prot_O09174 [cytosol] + pmet_MA-R06433 [mitochondria] → 9-carboxy-alpha-tocotrienol [mitochondria] + acetyl-CoA [mitochondria] + AMP [mitochondria] + 2 H+ [mitochondria] + H2O2 [mitochondria] + NADH [mitochondria] + PPi [mitochondria]
   Genes: Amacr

358. (No16)
   6.1728e-07 prot_Q91X34 [cytosol] + pmet_MA-R06433 [mitochondria] → 9-carboxy-alpha-tocotrienol [mitochondria] + acetyl-CoA [mitochondria] + AMP [mitochondria] + 2 H+ [mitochondria] + H2O2 [mitochondria] + NADH [mitochondria] + PPi [mitochondria]
   Genes: Baat

359. (No17)
   0.0011111 prot_Q9CQ62 [cytosol] + pmet_MA-R06433 [mitochondria] → 9-carboxy-alpha-tocotrienol [mitochondria] + acetyl-CoA [mitochondria] + AMP [mitochondria] + 2 H+ [mitochondria] + H2O2 [mitochondria] + NADH [mitochondria] + PPi [mitochondria]
   Genes: Decr1

360. (No18)
   0.0011111 prot_Q9WV68 [cytosol] + pmet_MA-R06433 [mitochondria] → 9-carboxy-alpha-tocotrienol [mitochondria] + acetyl-CoA [mitochondria] + AMP [mitochondria] + 2 H+ [mitochondria] + H2O2 [mitochondria] + NADH [mitochondria] + PPi [mitochondria]
   Genes: Decr2

361. (No19)
   4.9017e-08 prot_Q8BH95 [cytosol] + pmet_MA-R06433 [mitochondria] → 9-carboxy-alpha-tocotrienol [mitochondria] + acetyl-CoA [mitochondria] + AMP [mitochondria] + 2 H+ [mitochondria] + H2O2 [mitochondria] + NADH [mitochondria] + PPi [mitochondria]
   Genes: Echs1

362. (No20)
   5.144e-07 prot_P42125 [cytosol] + pmet_MA-R06433 [mitochondria] → 9-carboxy-alpha-tocotrienol [mitochondria] + acetyl-CoA [mitochondria] + AMP [mitochondria] + 2 H+ [mitochondria] + H2O2 [mitochondria] + NADH [mitochondria] + PPi [mitochondria]
   Genes: Eci1

363. (No21)
   5.144e-07 prot_Q9WUR2 [cytosol] + pmet_MA-R06433 [mitochondria] → 9-carboxy-alpha-tocotrienol [mitochondria] + acetyl-CoA [mitochondria] + AMP [mitochondria] + 2 H+ [mitochondria] + H2O2 [mitochondria] + NADH [mitochondria] + PPi [mitochondria]
   Genes: Eci2

364. (No22)
   1.5288e-07 prot_Q61425 [cytosol] + pmet_MA-R06433 [mitochondria] → 9-carboxy-alpha-tocotrienol [mitochondria] + acetyl-CoA [mitochondria] + AMP [mitochondria] + 2 H+ [mitochondria] + H2O2 [mitochondria] + NADH [mitochondria] + PPi [mitochondria]
   Genes: Hadh

365. (No23)
   4.9017e-08 prot_Q8BMS1 [cytosol] + pmet_MA-R06433 [mitochondria] → 9-carboxy-alpha-tocotrienol [mitochondria] + acetyl-CoA [mitochondria] + AMP [mitochondria] + 2 H+ [mitochondria] + H2O2 [mitochondria] + NADH [mitochondria] + PPi [mitochondria]
   Genes: Hadha

366. (No24)
   1.8769e-05 prot_Q99JY0 [cytosol] + pmet_MA-R06433 [mitochondria] → 9-carboxy-alpha-tocotrienol [mitochondria] + acetyl-CoA [mitochondria] + AMP [mitochondria] + 2 H+ [mitochondria] + H2O2 [mitochondria] + NADH [mitochondria] + PPi [mitochondria]
   Genes: Hadhb

367. (No25)
   1.5288e-07 prot_O08756 [cytosol] + pmet_MA-R06433 [mitochondria] → 9-carboxy-alpha-tocotrienol [mitochondria] + acetyl-CoA [mitochondria] + AMP [mitochondria] + 2 H+ [mitochondria] + H2O2 [mitochondria] + NADH [mitochondria] + PPi [mitochondria]
   Genes: Hsd17b10

368. (No26)
   1.4172e-06 prot_P51660 [cytosol] + pmet_MA-R06433 [mitochondria] → 9-carboxy-alpha-tocotrienol [mitochondria] + acetyl-CoA [mitochondria] + AMP [mitochondria] + 2 H+ [mitochondria] + H2O2 [mitochondria] + NADH [mitochondria] + PPi [mitochondria]
   Genes: Hsd17b4

369. (No27)
   4.6296e-05 prot_Q60714 [cytosol] + pmet_MA-R06433 [mitochondria] → 9-carboxy-alpha-tocotrienol [mitochondria] + acetyl-CoA [mitochondria] + AMP [mitochondria] + 2 H+ [mitochondria] + H2O2 [mitochondria] + NADH [mitochondria] + PPi [mitochondria]
   Genes: Slc27a1

370. (No28)
   4.6296e-05 prot_O35488 [cytosol] + pmet_MA-R06433 [mitochondria] → 9-carboxy-alpha-tocotrienol [mitochondria] + acetyl-CoA [mitochondria] + AMP [mitochondria] + 2 H+ [mitochondria] + H2O2 [mitochondria] + NADH [mitochondria] + PPi [mitochondria]
   Genes: Slc27a2

371. (No29)
   4.6296e-05 prot_O88561 [cytosol] + pmet_MA-R06433 [mitochondria] → 9-carboxy-alpha-tocotrienol [mitochondria] + acetyl-CoA [mitochondria] + AMP [mitochondria] + 2 H+ [mitochondria] + H2O2 [mitochondria] + NADH [mitochondria] + PPi [mitochondria]
   Genes: Slc27a3

372. (No30)
   4.6296e-05 prot_Q91VE0 [cytosol] + pmet_MA-R06433 [mitochondria] → 9-carboxy-alpha-tocotrienol [mitochondria] + acetyl-CoA [mitochondria] + AMP [mitochondria] + 2 H+ [mitochondria] + H2O2 [mitochondria] + NADH [mitochondria] + PPi [mitochondria]
   Genes: Slc27a4

373. (No2)
   1.8769e-05 prot_Q921H8 [cytosol] + pmet_MA-R06432 [mitochondria] → 11-carboxy-alpha-tocotrienol [mitochondria] + AMP [mitochondria] + 2 H+ [mitochondria] + NADH [mitochondria] + PPi [mitochondria] + propanoyl-CoA [mitochondria]
   Genes: Acaa1a

374. (No3)
   1.8769e-05 prot_Q8VCH0 [cytosol] + pmet_MA-R06432 [mitochondria] → 11-carboxy-alpha-tocotrienol [mitochondria] + AMP [mitochondria] + 2 H+ [mitochondria] + NADH [mitochondria] + PPi [mitochondria] + propanoyl-CoA [mitochondria]
   Genes: Acaa1b

375. (No4)
   6.1728e-07 prot_Q8BWT1 [cytosol] + pmet_MA-R06432 [mitochondria] → 11-carboxy-alpha-tocotrienol [mitochondria] + AMP [mitochondria] + 2 H+ [mitochondria] + NADH [mitochondria] + PPi [mitochondria] + propanoyl-CoA [mitochondria]
   Genes: Acaa2

376. (No5)
   6.1728e-07 prot_O55137 [cytosol] + pmet_MA-R06432 [mitochondria] → 11-carboxy-alpha-tocotrienol [mitochondria] + AMP [mitochondria] + 2 H+ [mitochondria] + NADH [mitochondria] + PPi [mitochondria] + propanoyl-CoA [mitochondria]
   Genes: Acot1

377. (No6)
   6.1728e-07 prot_Q9QYR9 [cytosol] + pmet_MA-R06432 [mitochondria] → 11-carboxy-alpha-tocotrienol [mitochondria] + AMP [mitochondria] + 2 H+ [mitochondria] + NADH [mitochondria] + PPi [mitochondria] + propanoyl-CoA [mitochondria]
   Genes: Acot2

378. (No7)
   6.1728e-07 prot_Q9QYR7 [cytosol] + pmet_MA-R06432 [mitochondria] → 11-carboxy-alpha-tocotrienol [mitochondria] + AMP [mitochondria] + 2 H+ [mitochondria] + NADH [mitochondria] + PPi [mitochondria] + propanoyl-CoA [mitochondria]
   Genes: Acot3

379. (No8)
   6.1728e-07 prot_Q8BWN8 [cytosol] + pmet_MA-R06432 [mitochondria] → 11-carboxy-alpha-tocotrienol [mitochondria] + AMP [mitochondria] + 2 H+ [mitochondria] + NADH [mitochondria] + PPi [mitochondria] + propanoyl-CoA [mitochondria]
   Genes: Acot4

380. (No9)
   6.1728e-07 prot_Q91V12 [cytosol] + pmet_MA-R06432 [mitochondria] → 11-carboxy-alpha-tocotrienol [mitochondria] + AMP [mitochondria] + 2 H+ [mitochondria] + NADH [mitochondria] + PPi [mitochondria] + propanoyl-CoA [mitochondria]
   Genes: Acot7

381. (No10)
   6.1728e-07 prot_P58137 [cytosol] + pmet_MA-R06432 [mitochondria] → 11-carboxy-alpha-tocotrienol [mitochondria] + AMP [mitochondria] + 2 H+ [mitochondria] + NADH [mitochondria] + PPi [mitochondria] + propanoyl-CoA [mitochondria]
   Genes: Acot8

382. (No11)
   8.0051e-05 prot_Q9R0H0 [cytosol] + pmet_MA-R06432 [mitochondria] → 11-carboxy-alpha-tocotrienol [mitochondria] + AMP [mitochondria] + 2 H+ [mitochondria] + NADH [mitochondria] + PPi [mitochondria] + propanoyl-CoA [mitochondria]
   Genes: Acox1

383. (No12)
   8.0051e-05 prot_Q9EPL9 [cytosol] + pmet_MA-R06432 [mitochondria] → 11-carboxy-alpha-tocotrienol [mitochondria] + AMP [mitochondria] + 2 H+ [mitochondria] + NADH [mitochondria] + PPi [mitochondria] + propanoyl-CoA [mitochondria]
   Genes: Acox3

384. (No13)
   4.6296e-05 prot_Q8VCW8 [cytosol] + pmet_MA-R06432 [mitochondria] → 11-carboxy-alpha-tocotrienol [mitochondria] + AMP [mitochondria] + 2 H+ [mitochondria] + NADH [mitochondria] + PPi [mitochondria] + propanoyl-CoA [mitochondria]
   Genes: Acsf2

385. (No14)
   4.6296e-05 prot_Q3URE1 [cytosol] + pmet_MA-R06432 [mitochondria] → 11-carboxy-alpha-tocotrienol [mitochondria] + AMP [mitochondria] + 2 H+ [mitochondria] + NADH [mitochondria] + PPi [mitochondria] + propanoyl-CoA [mitochondria]
   Genes: Acsf3

386. (No15)
   4.5612e-06 prot_O09174 [cytosol] + pmet_MA-R06432 [mitochondria] → 11-carboxy-alpha-tocotrienol [mitochondria] + AMP [mitochondria] + 2 H+ [mitochondria] + NADH [mitochondria] + PPi [mitochondria] + propanoyl-CoA [mitochondria]
   Genes: Amacr

387. (No16)
   6.1728e-07 prot_Q91X34 [cytosol] + pmet_MA-R06432 [mitochondria] → 11-carboxy-alpha-tocotrienol [mitochondria] + AMP [mitochondria] + 2 H+ [mitochondria] + NADH [mitochondria] + PPi [mitochondria] + propanoyl-CoA [mitochondria]
   Genes: Baat

388. (No17)
   4.9017e-08 prot_Q8BH95 [cytosol] + pmet_MA-R06432 [mitochondria] → 11-carboxy-alpha-tocotrienol [mitochondria] + AMP [mitochondria] + 2 H+ [mitochondria] + NADH [mitochondria] + PPi [mitochondria] + propanoyl-CoA [mitochondria]
   Genes: Echs1

389. (No18)
   1.5288e-07 prot_Q61425 [cytosol] + pmet_MA-R06432 [mitochondria] → 11-carboxy-alpha-tocotrienol [mitochondria] + AMP [mitochondria] + 2 H+ [mitochondria] + NADH [mitochondria] + PPi [mitochondria] + propanoyl-CoA [mitochondria]
   Genes: Hadh

390. (No19)
   4.9017e-08 prot_Q8BMS1 [cytosol] + pmet_MA-R06432 [mitochondria] → 11-carboxy-alpha-tocotrienol [mitochondria] + AMP [mitochondria] + 2 H+ [mitochondria] + NADH [mitochondria] + PPi [mitochondria] + propanoyl-CoA [mitochondria]
   Genes: Hadha

391. (No20)
   1.8769e-05 prot_Q99JY0 [cytosol] + pmet_MA-R06432 [mitochondria] → 11-carboxy-alpha-tocotrienol [mitochondria] + AMP [mitochondria] + 2 H+ [mitochondria] + NADH [mitochondria] + PPi [mitochondria] + propanoyl-CoA [mitochondria]
   Genes: Hadhb

392. (No21)
   1.5288e-07 prot_O08756 [cytosol] + pmet_MA-R06432 [mitochondria] → 11-carboxy-alpha-tocotrienol [mitochondria] + AMP [mitochondria] + 2 H+ [mitochondria] + NADH [mitochondria] + PPi [mitochondria] + propanoyl-CoA [mitochondria]
   Genes: Hsd17b10

393. (No22)
   1.4172e-06 prot_P51660 [cytosol] + pmet_MA-R06432 [mitochondria] → 11-carboxy-alpha-tocotrienol [mitochondria] + AMP [mitochondria] + 2 H+ [mitochondria] + NADH [mitochondria] + PPi [mitochondria] + propanoyl-CoA [mitochondria]
   Genes: Hsd17b4

394. (No23)
   4.6296e-05 prot_Q60714 [cytosol] + pmet_MA-R06432 [mitochondria] → 11-carboxy-alpha-tocotrienol [mitochondria] + AMP [mitochondria] + 2 H+ [mitochondria] + NADH [mitochondria] + PPi [mitochondria] + propanoyl-CoA [mitochondria]
   Genes: Slc27a1

395. (No24)
   4.6296e-05 prot_O35488 [cytosol] + pmet_MA-R06432 [mitochondria] → 11-carboxy-alpha-tocotrienol [mitochondria] + AMP [mitochondria] + 2 H+ [mitochondria] + NADH [mitochondria] + PPi [mitochondria] + propanoyl-CoA [mitochondria]
   Genes: Slc27a2

396. (No25)
   4.6296e-05 prot_O88561 [cytosol] + pmet_MA-R06432 [mitochondria] → 11-carboxy-alpha-tocotrienol [mitochondria] + AMP [mitochondria] + 2 H+ [mitochondria] + NADH [mitochondria] + PPi [mitochondria] + propanoyl-CoA [mitochondria]
   Genes: Slc27a3

397. (No26)
   4.6296e-05 prot_Q91VE0 [cytosol] + pmet_MA-R06432 [mitochondria] → 11-carboxy-alpha-tocotrienol [mitochondria] + AMP [mitochondria] + 2 H+ [mitochondria] + NADH [mitochondria] + PPi [mitochondria] + propanoyl-CoA [mitochondria]
   Genes: Slc27a4

398. (arm)
   gamma-tocotrienol + H+ + NADPH + O2 → pmet_MA-R06441  (cytosol)
   Genes: Cyp4f14 or Cyp4f18 or Cyp4f39

399. (No1)
   0.00010808 prot_Q9EP75 + pmet_MA-R06441 → 13-hydroxy-gamma-tocotrienol + H2O + NADP+  (cytosol)
   Genes: Cyp4f14

400. (arm)
   13-hydroxy-gamma-tocotrienol + H+ + 2 NADPH + 2 O2 → pmet_MA-R06443  (cytosol)
   Genes: Cyp4f14 or Cyp4f18 or Cyp4f39

401. (No1)
   0.00021617 prot_Q9EP75 + pmet_MA-R06443 → 13-carboxy-gamma-tocotrienol + 3 H2O + 2 NADP+  (cytosol)
   Genes: Cyp4f14

402. (No2)
   0.00021617 prot_Q99N16 + pmet_MA-R06443 → 13-carboxy-gamma-tocotrienol + 3 H2O + 2 NADP+  (cytosol)
   Genes: Cyp4f18

403. (No2)
   0.00010808 prot_Q99N16 + pmet_MA-R06441 → 13-hydroxy-gamma-tocotrienol + H2O + NADP+  (cytosol)
   Genes: Cyp4f18

404. (arm)
   gamma-tocotrienol + H+ + NADPH + O2 → pmet_MA-R06442  (endoplasmic reticulum)
   Genes: Cyp4f14 or Cyp4f18 or Cyp4f39

405. (No1)
   0.00010808 prot_Q9EP75 [cytosol] + pmet_MA-R06442 [endoplasmic reticulum] → 13-hydroxy-gamma-tocotrienol [endoplasmic reticulum] + H2O [endoplasmic reticulum] + NADP+ [endoplasmic reticulum]
   Genes: Cyp4f14

406. (arm)
   13-hydroxy-gamma-tocotrienol + H+ + 2 NADPH + 2 O2 → pmet_MA-R06444  (endoplasmic reticulum)
   Genes: Cyp4f14 or Cyp4f18 or Cyp4f39

407. (No1)
   0.00021617 prot_Q9EP75 [cytosol] + pmet_MA-R06444 [endoplasmic reticulum] → 13-carboxy-gamma-tocotrienol [endoplasmic reticulum] + 3 H2O [endoplasmic reticulum] + 2 NADP+ [endoplasmic reticulum]
   Genes: Cyp4f14

408. (No2)
   0.00021617 prot_Q99N16 [cytosol] + pmet_MA-R06444 [endoplasmic reticulum] → 13-carboxy-gamma-tocotrienol [endoplasmic reticulum] + 3 H2O [endoplasmic reticulum] + 2 NADP+ [endoplasmic reticulum]
   Genes: Cyp4f18

409. (No2)
   0.00010808 prot_Q99N16 [cytosol] + pmet_MA-R06442 [endoplasmic reticulum] → 13-hydroxy-gamma-tocotrienol [endoplasmic reticulum] + H2O [endoplasmic reticulum] + NADP+ [endoplasmic reticulum]
   Genes: Cyp4f18

410. (arm)
   gamma-tocopherol + H+ + NADPH + O2 → pmet_MA-R06465  (endoplasmic reticulum)
   Genes: Cyp4f14 or Cyp4f18 or Cyp4f39

411. (No1)
   0.00010808 prot_Q9EP75 [cytosol] + pmet_MA-R06465 [endoplasmic reticulum] → 13-hydroxy-gamma-tocopherol [endoplasmic reticulum] + H2O [endoplasmic reticulum] + NADP+ [endoplasmic reticulum]
   Genes: Cyp4f14

412. (arm)
   13-hydroxy-gamma-tocopherol + H+ + 2 NADPH + 2 O2 → pmet_MA-R06467  (endoplasmic reticulum)
   Genes: Cyp4f14 or Cyp4f18 or Cyp4f39

413. (No1)
   0.00021617 prot_Q9EP75 [cytosol] + pmet_MA-R06467 [endoplasmic reticulum] → 13-carboxy-gamma-tocopherol [endoplasmic reticulum] + 3 H2O [endoplasmic reticulum] + 2 NADP+ [endoplasmic reticulum]
   Genes: Cyp4f14

414. (No2)
   0.00021617 prot_Q99N16 [cytosol] + pmet_MA-R06467 [endoplasmic reticulum] → 13-carboxy-gamma-tocopherol [endoplasmic reticulum] + 3 H2O [endoplasmic reticulum] + 2 NADP+ [endoplasmic reticulum]
   Genes: Cyp4f18

415. (No2)
   0.00010808 prot_Q99N16 [cytosol] + pmet_MA-R06465 [endoplasmic reticulum] → 13-hydroxy-gamma-tocopherol [endoplasmic reticulum] + H2O [endoplasmic reticulum] + NADP+ [endoplasmic reticulum]
   Genes: Cyp4f18

416. (arm)
   alpha-tocopherol + H+ + NADPH + O2 → pmet_MA-R06476  (cytosol)
   Genes: Cyp4f14 or Cyp4f18 or Cyp4f39

417. (No1)
   0.00010808 prot_Q9EP75 + pmet_MA-R06476 → 13-hydroxy-alpha-tocopherol + H2O + NADP+  (cytosol)
   Genes: Cyp4f14

418. (arm)
   13-hydroxy-alpha-tocopherol + H+ + 2 NADPH + 2 O2 → pmet_MA-R06478  (cytosol)
   Genes: Cyp4f14 or Cyp4f18 or Cyp4f39

419. (No1)
   0.00021617 prot_Q9EP75 + pmet_MA-R06478 → 13-carboxy-alpha-tocopherol + 3 H2O + 2 NADP+  (cytosol)
   Genes: Cyp4f14

420. (No2)
   0.00021617 prot_Q99N16 + pmet_MA-R06478 → 13-carboxy-alpha-tocopherol + 3 H2O + 2 NADP+  (cytosol)
   Genes: Cyp4f18

421. (No2)
   0.00010808 prot_Q99N16 + pmet_MA-R06476 → 13-hydroxy-alpha-tocopherol + H2O + NADP+  (cytosol)
   Genes: Cyp4f18

422. (arm)
   alpha-tocopherol + H+ + NADPH + O2 → pmet_MA-R06477  (endoplasmic reticulum)
   Genes: Cyp4f14 or Cyp4f18 or Cyp4f39

423. (No1)
   0.00010808 prot_Q9EP75 [cytosol] + pmet_MA-R06477 [endoplasmic reticulum] → 13-hydroxy-alpha-tocopherol [endoplasmic reticulum] + H2O [endoplasmic reticulum] + NADP+ [endoplasmic reticulum]
   Genes: Cyp4f14

424. (arm)
   13-hydroxy-alpha-tocopherol + H+ + 2 NADPH + 2 O2 → pmet_MA-R06479  (endoplasmic reticulum)
   Genes: Cyp4f14 or Cyp4f18 or Cyp4f39

425. (No1)
   0.00021617 prot_Q9EP75 [cytosol] + pmet_MA-R06479 [endoplasmic reticulum] → 13-carboxy-alpha-tocopherol [endoplasmic reticulum] + 3 H2O [endoplasmic reticulum] + 2 NADP+ [endoplasmic reticulum]
   Genes: Cyp4f14

426. (No2)
   0.00021617 prot_Q99N16 [cytosol] + pmet_MA-R06479 [endoplasmic reticulum] → 13-carboxy-alpha-tocopherol [endoplasmic reticulum] + 3 H2O [endoplasmic reticulum] + 2 NADP+ [endoplasmic reticulum]
   Genes: Cyp4f18

427. (No2)
   0.00010808 prot_Q99N16 [cytosol] + pmet_MA-R06477 [endoplasmic reticulum] → 13-hydroxy-alpha-tocopherol [endoplasmic reticulum] + H2O [endoplasmic reticulum] + NADP+ [endoplasmic reticulum]
   Genes: Cyp4f18

428. MA-R06423
   alpha-tocotrienol + monodehydroascorbate → alpha-tocotrienoxyl radical + ascorbate  (cytosol)

429. (reversible)
   alpha-tocotrienoxyl radical + ascorbate → alpha-tocotrienol + monodehydroascorbate  (cytosol)

430. (arm)
   alpha-tocotrienol + H+ + NADPH + O2 → pmet_MA-R06426  (cytosol)
   Genes: Cyp4f14 or Cyp4f18 or Cyp4f39

431. (No1)
   0.00010808 prot_Q9EP75 + pmet_MA-R06426 → 13-hydroxy-alpha-tocotrienol + H2O + NADP+  (cytosol)
   Genes: Cyp4f14

432. (arm)
   13-hydroxy-alpha-tocotrienol + H+ + 2 NADPH + 2 O2 → pmet_MA-R06428  (cytosol)
   Genes: Cyp4f14 or Cyp4f18 or Cyp4f39

433. (No1)
   0.00021617 prot_Q9EP75 + pmet_MA-R06428 → 13-carboxy-alpha-tocotrienol + 3 H2O + 2 NADP+  (cytosol)
   Genes: Cyp4f14

434. (No2)
   0.00021617 prot_Q99N16 + pmet_MA-R06428 → 13-carboxy-alpha-tocotrienol + 3 H2O + 2 NADP+  (cytosol)
   Genes: Cyp4f18

435. (No2)
   0.00010808 prot_Q99N16 + pmet_MA-R06426 → 13-hydroxy-alpha-tocotrienol + H2O + NADP+  (cytosol)
   Genes: Cyp4f18

436. MA-R06500
   alpha-tocopheryl hydroquinone [cytosol] + ubiquinone [mitochondria] → alpha-tocopheryl quinone [cytosol] + ubiquinol [mitochondria]

437. (reversible)
   alpha-tocopheryl quinone [cytosol] + ubiquinol [mitochondria] → alpha-tocopheryl hydroquinone [cytosol] + ubiquinone [mitochondria]

438. RE2327C, EC 1.14.99.10
   alpha-tocopheryl hydroquinone + ubiquinone → alpha-tocopheryl quinone + ubiquinol  (cytosol)

439. (reversible)
   alpha-tocopheryl quinone → 8alpha-hydroxytocopherone  (cytosol)

440. MA-R06501
   8alpha-hydroxytocopherone → alpha-tocopheryl quinone  (cytosol)

441. RE2327C (reversible), EC 1.14.99.10
   alpha-tocopheryl quinone + ubiquinol → alpha-tocopheryl hydroquinone + ubiquinone  (cytosol)

442. RE2375C, EC 1.14.14.1
   H2O + 7,8-Epoxy-8Alpha-Hydroperoxytocopherone → H2O2 + 5,6-Epoxy-Alpha-Tocopheryl Quinone  (cytosol)

443. RE2375C (reversible), EC 1.14.14.1
   H2O2 + 5,6-Epoxy-Alpha-Tocopheryl Quinone → H2O + 7,8-Epoxy-8Alpha-Hydroperoxytocopherone  (cytosol)

444. RE2377C
   H2O + 4Alpha,5-Epoxy-8Alpha-Hydroperoxytocopherone → H2O2 + 2,3-Epoxy-Alpha-Tocopheryl Quinone  (cytosol)

445. RE2377C (reversible)
   H2O2 + 2,3-Epoxy-Alpha-Tocopheryl Quinone → H2O + 4Alpha,5-Epoxy-8Alpha-Hydroperoxytocopherone  (cytosol)

446. (arm)
   gamma-carboxyethyl-hydroxychroman + UDP-glucuronate → pmet_MA-R06490  (cytosol)
   Genes: Ugt1a1 or Ugt1a2 or Ugt1a5 or Ugt1a6b or Ugt1a7c or Ugt1a9 or Ugt2a1 or Ugt2a3 or Ugt2b1 or Ugt3a1 or Ugt3a2

447. (No1)
   0.0034722 prot_Q63886 + pmet_MA-R06490 → gamma-CEHC-glucuronide + UDP  (cytosol)
   Genes: Ugt1a1

448. (arm)
   gamma-CEHC-glucuronide + H2O → pmet_MA-R06492  (cytosol)
   Genes: Gusb or Kl

449. (No1)
   1.3889e-06 prot_P12265 + pmet_MA-R06492 → gamma-carboxyethyl-hydroxychroman + glucuronate + H+  (cytosol)
   Genes: Gusb

450. (reversible) (arm)
   gamma-carboxyethyl-hydroxychroman + glucuronate + H+ → pmet_MA-R06492_REV  (cytosol)
   Genes: Gusb or Kl

451. (reversible) (No1)
   1.3889e-06 prot_P12265 + pmet_MA-R06492_REV → gamma-CEHC-glucuronide + H2O  (cytosol)
   Genes: Gusb

452. (reversible) (No2)
   1.3889e-06 prot_O35082 + pmet_MA-R06492_REV → gamma-CEHC-glucuronide + H2O  (cytosol)
   Genes: Kl

453. (No2)
   1.3889e-06 prot_O35082 + pmet_MA-R06492 → gamma-carboxyethyl-hydroxychroman + glucuronate + H+  (cytosol)
   Genes: Kl

454. (No2)
   0.0034722 prot_P70691 + pmet_MA-R06490 → gamma-CEHC-glucuronide + UDP  (cytosol)
   Genes: Ugt1a2

455. (No3)
   0.0034722 prot_Q6ZQM8 + pmet_MA-R06490 → gamma-CEHC-glucuronide + UDP  (cytosol)

456. (No4)
   0.0034722 prot_Q62452 + pmet_MA-R06490 → gamma-CEHC-glucuronide + UDP  (cytosol)
   Genes: Ugt1a7c

457. (No5)
   0.0034722 prot_Q80X89 + pmet_MA-R06490 → gamma-CEHC-glucuronide + UDP  (cytosol)
   Genes: Ugt1a9

458. (No6)
   0.0034722 prot_Q8BWQ1 + pmet_MA-R06490 → gamma-CEHC-glucuronide + UDP  (cytosol)
   Genes: Ugt2a1

459. (No7)
   0.0034722 prot_Q3UP75 + pmet_MA-R06490 → gamma-CEHC-glucuronide + UDP  (cytosol)
   Genes: Ugt2a3

460. (No8)
   0.0034722 prot_Q8JZZ0 + pmet_MA-R06490 → gamma-CEHC-glucuronide + UDP  (cytosol)

461. (arm)
   3-carboxy-alpha-chromanol + UDP-glucuronate → pmet_MA-R06495  (cytosol)
   Genes: Ugt1a1 or Ugt1a2 or Ugt1a5 or Ugt1a6b or Ugt1a7c or Ugt1a9 or Ugt2a1 or Ugt2a3 or Ugt2b1 or Ugt3a1 or Ugt3a2

462. (No1)
   0.0034722 prot_Q63886 + pmet_MA-R06495 → alpha-CEHC-glucuronide + UDP  (cytosol)
   Genes: Ugt1a1

463. (arm)
   alpha-CEHC-glucuronide + H2O → pmet_MA-R06496  (cytosol)
   Genes: Gusb or Kl

464. (No1)
   1.3889e-06 prot_P12265 + pmet_MA-R06496 → 3-carboxy-alpha-chromanol + glucuronate + H+  (cytosol)
   Genes: Gusb

465. (No2)
   1.3889e-06 prot_O35082 + pmet_MA-R06496 → 3-carboxy-alpha-chromanol + glucuronate + H+  (cytosol)
   Genes: Kl

466. (No2)
   0.0034722 prot_P70691 + pmet_MA-R06495 → alpha-CEHC-glucuronide + UDP  (cytosol)
   Genes: Ugt1a2

467. (No3)
   0.0034722 prot_Q6ZQM8 + pmet_MA-R06495 → alpha-CEHC-glucuronide + UDP  (cytosol)

468. (No4)
   0.0034722 prot_Q62452 + pmet_MA-R06495 → alpha-CEHC-glucuronide + UDP  (cytosol)
   Genes: Ugt1a7c

469. (No5)
   0.0034722 prot_Q80X89 + pmet_MA-R06495 → alpha-CEHC-glucuronide + UDP  (cytosol)
   Genes: Ugt1a9

470. (No6)
   0.0034722 prot_Q8BWQ1 + pmet_MA-R06495 → alpha-CEHC-glucuronide + UDP  (cytosol)
   Genes: Ugt2a1

471. (No7)
   0.0034722 prot_Q3UP75 + pmet_MA-R06495 → alpha-CEHC-glucuronide + UDP  (cytosol)
   Genes: Ugt2a3

472. (No8)
   0.0034722 prot_Q8JZZ0 + pmet_MA-R06495 → alpha-CEHC-glucuronide + UDP  (cytosol)

Subsystem: Vitamin E metabolism